AGORA2 Staphylococcus aureus subsp aureus 65 1322, a genome-scale metabolic model of Staphylococcus aureus subsp aureus 65 1322: subsystems with one or two reactions

- 1-Hydroxy-2-naphthoate + 2 H+ + NADH + O2 => 1,2-Naphthalenediol + CO2 + H2O + NAD+ in the cytosol. Salicylate hydroxylase (EC 1.14.13.1), encoded by SABG_RS07155.
- H+ + NADH + O2 + Salicylic acid, o-Hydroxybenzoic acid => Catechol + CO2 + H2O + NAD+ in the cytosol. salicylate,NADH:oxygen oxidoreductase (1-hydroxylating, decarboxylating) (EC 1.14.13.1), encoded by SABG_RS07155.
Subsystem: Polycyclic aromatic hydrocarbon degradation

- 2-Hydroxymuconate <=> 4-Oxalocrotonate in the cytosol. 4-oxalocrotonate tautomerase (EC 5.3.2.6), encoded by SABG_RS15115.
Subsystem: Benzoate degradation

- H2O + O-Phospho-4-hydroxy-L-threonine => 4-Hydroxy-L-threonine + phosphate in the cytosol. 4-Hydroxy-L-threonine synthase (EC 4.2.3.1), encoded by SABG_RS14955.
- Glyceraldehyde 3-phosphate + L-glutamine + D-ribulose 5-phosphate(2-) => L-glutamate + 3 H2O + H+ + phosphate + Pyridoxal 5-phosphate in the cytosol. Pyridoxine biosynthesis glutamine amidotransferase (EC 2.4.2.-), encoded by SABG_RS11270 or SABG_RS11265.
Subsystem: Vitamin B6 metabolism

- 4-nitrophenyl phosphate(2-) + H2O => H+ + phosphate + 4-Hydroxynitrobenzene, p-Nitrophenol in the cytosol. 4-Nitrophenyl phosphate phosphohydrolase (EC 3.1.3.1, 3.1.3.2, 3.1.3.41), encoded by SABG_RS08710.
- Benzamide + H2O => benzoate + Ammonium in the cytosol. Acylamide aminohydrolase (EC 3.5.1.4), encoded by SABG_RS18830.
Subsystem: Aminobenzoate degradation

- formaldehyde + D-ribulose 5-phosphate(2-) <=> D-arabino-6-Phospho-hex-3-ulose in the cytosol. D-arabino-3-Hexulose 6-phosphate formaldehyde-lyase (EC 4.1.2.43), encoded by SABG_RS11525.
- D-arabino-6-Phospho-hex-3-ulose <=> D-Fructose 6-phosphate in the cytosol. 6-phospho-3-hexuloisomerase (EC 5.3.1.27), encoded by SABG_RS11530.
Subsystem: Methane metabolism

- 4 H+ [cytosol] + 0.5 O2 [cytosol] + Ubiquinol-8 [cytosol] => H2O [cytosol] + 4 H+ [extracellular space] + Ubiquinone-8 [cytosol]. Cytochrome Cbb3 oxidase (Ubiquinol) (EC 1.10.3.10), encoded by 585145.3.1499_10.peg or 585145.3.1500_9.peg or 585145.3.1501_11.peg or 585145.3.1502_12.peg.
- H2O + Diphosphate => H+ + 2 phosphate in the cytosol. Inorganic Diphosphatase (EC 3.6.1.1), encoded by SABG_RS18375.
Subsystem: Oxidative phosphorylation

- L-Glutamyl-tRNA(Glu) + H+ + NADPH => L-Glutamate 1-semialdehyde + NADP+ + tRNA (Glu) in the cytosol. glutamyl-tRNA reductase (EC 1.2.1.70), encoded by SABG_RS16900.
- ATP + L-glutamate + tRNA (Glu) => AMP + L-Glutamyl-tRNA(Glu) + Diphosphate in the cytosol. Glutamyl-tRNA synthetase (EC 6.1.1.17), encoded by SABG_RS11310.
Subsystem: tRNA Charging

- CO2 + H2O <=> H+ + Bicarbonate in the cytosol. Carboxylic Acid Dissociation (EC 4.2.1.1), no gene assigned.
Subsystem: Miscellaneous

- H2O + selenomethionine <=> 2-Oxobutanoate + Methaneselenol + Ammonium in the cytosol. Cystathionine Gamma-Lyase (EC 4.4.1.1), encoded by 585145.3.410.peg.
Subsystem: Selenoamino acid metabolism

- H2O + Isochorismate => 2,3-Dihydro-2,3-dihydroxybenzoate + Pyruvate in the cytosol. isochorismatase (EC 3.3.2.1), encoded by SABG_RS08800.
Subsystem: Biosynthesis of siderophore group nonribosomal peptides

- NADH + 2 Nitric oxide + 2 O2 => H+ + NAD+ + 2 Nitrate in the cytosol. nitric oxide dioxygenase (EC 1.14.12.17), encoded by 585145.3.207_88.peg.
- NADPH + 2 Nitric oxide + 2 O2 => H+ + NADP+ + 2 Nitrate in the cytosol. nitric oxide dioxygenase (EC 1.14.12.17), encoded by 585145.3.207_88.peg.
Subsystem: Nitrogen metabolism

- ATP + Lipoate <=> lipoyl-AMP(1-) + Diphosphate in the cytosol. RE1944 (EC 2.3.1.65), encoded by SABG_RS13450 or SABG_RS10465.
Subsystem: Lipoate metabolism

- 5 H+ + 3 NADPH + Sulfite => 3 H2O + Hydrogen sulfide + 3 NADP+ in the cytosol. sulfite reductase (NADPH2) (EC 1.8.1.2), encoded by 585145.3.896_15.peg or 585145.3.897_15.peg.
- H+ + NADPH + Oxidized thioredoxin <=> NADP+ + Reduced thioredoxin in the cytosol. Thioredoxin reductase (EC 1.8.1.9), encoded by SABG_RS15675 or SABG_RS07510 or SABG_RS12495.
Subsystem: Sulfur metabolism

- H2O + Peptide-L-methionine + Oxidized thioredoxin <=> Peptide-L-methionine (R)-S-oxide + Reduced thioredoxin in the cytosol. Peptide-methionine thioredoxin-disulfide S-oxidoreductase, encoded by SABG_RS15405.
Subsystem: Others